PS_utrecht_gapfilled_RCH2-4-Hydroxybenzoate (NJPBioInfoProjects/bf768_final_project_psimiae_database): Reactions with no subsystem
Organism: an organism or community that the file does not name
30 reactions and 12 genes.

1. DNA replication (rxn13783_c0)
   => DNA replication  (cytosol)
   Genes: PS417_22260 and PS417_25385

2. GramNegativeBiomass auto biomass (bio1_biomass)
   0.200831 L-Aspartate + 0.135407 GTP + 0.0127143 TTP + 0.00280616 Riboflavin + DNA replication + 0.00280616 Cl- + 0.00280616 FMN + 0.00280616 FAD + 0.0193237 dGTP + 0.00280616 BIOT + 0.00280616 Sulfate + 0.00280616 Ca2+ + 0.00280616 ACP + 0.00280616 Pyridoxal phosphate + 0.00280616 NADP + 0.219088 L-Glutamine + 0.00280616 Cu2+ + 0.00280616 Ubiquinone-8 + 0.00280616 fe3 + 0.00280616 5-Methyltetrahydrofolate + 0.120677 L-Tyrosine + 0.00280616 Putrescine + 0.00280616 2-Demethylmenaquinone 8 + 0.0250106 Bactoprenyl diphosphate + 0.352233 L-Valine + 0.00280616 K+ + 0.00280616 GSH + 0.00280616 Tetrahydrofolate + Protein biosynthesis + 0.241799 L-Isoleucine + 0.0841036 CTP + 0.00280616 UDP-N-acetylglucosamine + 0.0250106 Peptidoglycan polymer (n subunits) + 0.0311453 phosphatidylethanolamine dioctadecanoyl + 0.285438 L-Lysine + 0.00280616 Calomide + 0.00280616 Menaquinone 8 + 0.127801 L-Methionine + 0.00280616 NAD + 0.00280616 Mg + 0.0193237 dCTP + 0.00280616 Siroheme + 0.0311453 Stearoylcardiolipin (B. subtilis) + 0.200831 L-Asparagine + 0.211073 L-Threonine + 0.179456 L-Serine + 0.00280616 Spermidine + 0.00280616 Co2+ + 0.50987 Glycine + 0.0250106 core oligosaccharide lipid A + 0.154519 L-Phenylalanine + 0.427934 L-Alanine + 0.184355 L-Proline + 0.0792636 L-Histidine + 0.00280616 Mn2+ + 0.246697 L-Arginine + 0.00280616 S-Adenosyl-L-methionine + 0.0761465 L-Cysteine + 0.00280616 TPP + 0.00280616 10-Formyltetrahydrofolate + 0.0311453 Phosphatidylglycerol dioctadecanoyl + 0.00280616 CoA + 40.1102 ATP + 0.219088 L-Glutamate + RNA transcription + 0.00280616 Fe2+ + 0.0127143 dATP + 0.00280616 Heme + 0.0908319 UTP + 35.5403 H2O + 0.375389 L-Leucine + 0.0472019 L-Tryptophan + 0.00280616 Zn2+ => 40 H+ + 0.484594 PPi + 0.0250106 Peptidoglycan polymer (n-1 subunits) + 40 ADP + 0.00280616 apo-ACP + Biomass + 39.9972 Phosphate + 0.00280616 Dimethylbenzimidazole + 0.00280616 Cobinamide  (cytosol)

3. Peptidoglycan subunit synthesis (rxn10199_c0)
   Undecaprenyl-diphospho-N-acetylmuramoyl--N-acetylglucosamine-L-ala-D-glu-meso-2-6-diaminopimeloyl-D-ala-D-ala + Peptidoglycan polymer (n-1 subunits) => Bactoprenyl diphosphate + Peptidoglycan polymer (n subunits)  (cytosol)

4. Protein biosynthesis (rxn13782_c0)
   => Protein biosynthesis  (cytosol)
   Genes: PS417_06295

5. 3-Oxooctodecanoyl-ACP:malonyl-[acyl-carrier-protein] C-acyltransferase (decarboxylating) (rxn05460_c0), EC 2.3.1.0
   hexadecanoyl-acp + Malonyl-acyl-carrierprotein- => CO2 + ACP + 3-Oxooctodecanoyl-ACP  (cytosol)
   Genes: PS417_21430 and PS417_02045 and PS417_08975 and PS417_20570 and PS417_02120 and PS417_13680 and PS417_02030

6. [Acyl-carrier-protein] acetyltransferase (rxn05457_c0)
   Myristoyl-CoA + ACP => CoA + Myristoyl-ACP  (cytosol)

7. rxn04132 (rxn04132_c0)
   H2O + 5-Hydroxyisourate => CO2 + H+ + (R)-Allantoin  (cytosol)

8. rxn04133 (rxn04133_c0)
   H2O + 5-Hydroxyisourate => CO2 + H+ + Allantoin  (cytosol)

9. RXN-13329 (rxn23589_c0)
   NH3 + Glyoxalate => H2O + Iminoglycine  (cytosol)

10. acetyl-phosphate ammonia:thioredoxin disulfide oxidoreductase(glycine-forming) (rxn11676_c0), EC 1.21.4.2
   Acetylphosphate + H2O + trdox + NH3 => Phosphate + H+ + Glycine + trdrd  (cytosol)

11. Threonine dehydrogenase (rxn13143_c0)
   Acetate + Glycine + 2 H+ + NADH => NAD + L-Threonine + H2O  (cytosol)

12. 2-octaprenylphenol hydroxylase (rxn12225_c0)
   2 2-Octaprenylphenol + O2 => 2 2-Octaprenyl-6-hydroxyphenol  (cytosol)

13. phosphoribosylaminoimidazole carboxylase (ATP-dependent) (rxn10053_c0)
   H2O + CO2 + ATP + AIR => 5'-Phosphoribosyl-4-carboxy-5-aminoimidazole + Phosphate + 2 H+ + ADP  (cytosol)

14. L-aspartate:NAD+ oxidoreductase (deaminating) (rxn04952_c0), EC 1.4.1.21
   H+ + Oxaloacetate + NADH + NH3 => NAD + H2O + L-Aspartate  (cytosol)

15. L-Aspartate:ammonia ligase (ADP-forming) (rxn00339_c0), EC 6.3.1.4
   NH3 + L-Aspartate + ATP => L-Asparagine + H+ + Phosphate + ADP  (cytosol)

16. Glucosamine-6-phosphate deaminase (rxn13141_c0)
   D-fructose-6-phosphate + NH3 => D-Glucosamine1-phosphate + H2O  (cytosol)

17. stearoyl-cardiolipin synthase (rxn10336_c0)
   2 Phosphatidylglycerol dioctadecanoyl => Stearoylcardiolipin (B. subtilis) + Glycerol  (cytosol)

18. Hexadecanoyl-[acyl-carrier protein]:malonyl-CoA  C-acyltransferase (rxn13838_c0)
   Hexadecenoyl-ACP + NADH + H+ => Palmitoyl-ACP + NAD  (cytosol)

19. rxn12008 (rxn12008_c0), EC 2.5.1.-
   all-trans-Heptaprenyl diphosphate + Isopentenyldiphosphate => PPi + Farnesylfarnesylgeraniol + H+  (cytosol)

20. D-ribose aldose-ketose-isomerase (rxn00798_c0), EC 5.3.1.20
   D-Ribose => D-Ribulose  (cytosol)

21. pyruvate ferredoxin oxidoreductase (rxn05938_c0), EC 1.2.7.1
   CoA + Pyruvate + Oxidizedferredoxin => CO2 + Acetyl-CoA + Reducedferredoxin + H+  (cytosol)

22. acetyl-CoA carboxylase carboxyl transferase subunit alpha (rxn11196_c0)
   Acetyl-CoA + CO2 + H2O + ATP => ADP + Phosphate + Malonyl-CoA + 2 H+  (cytosol)

23. rxn00281 (rxn00281_c0), EC 2.3.1.-
   L-Alanine + Acetyl-CoA => 2-Amino-4-oxopentanoate + CoA  (cytosol)

24. sulphite reductase (rxn05902_c0), EC 1.8.7.1
   6 H+ + 3 Reducedferredoxin + Sulfite => H2S + 3 Oxidizedferredoxin + 3 H2O  (cytosol)

25. Hydrogenobyrinate  <=> Hydrogenobyrinate a,c diamide (rxn11544_c0)
   H2O + 2 ATP + 2 L-Glutamine + Hydrogenobyrinate => 2 ADP + PPi + 2 L-Glutamate + H+ + Hydrogenobyrinate diamide  (cytosol)
   Genes: PS417_19700 and PS417_20060

26. para-aminobenzoate synthetase component II (rxn11258_c0)
   Pyruvate + L-Glutamate + H+ + ABEE => Chorismate + L-Glutamine  (cytosol)

27. Methyltransferase (rxn11944_c0), EC 2.1.1.-
   H+ + S-Adenosyl-homocysteine + 5-Methyltetrahydropteroyltri-L-glutamate => S-Adenosyl-L-methionine + Tetrahydropteroyltri-L-glutamate  (cytosol)

28. 5-methyltetrahydropteroyltri-l-glutamate synthesis (rxn12215_c0)
   Tetrahydropteroyltri-L-glutamate + H+ + NADH + L-Serine => Glycine + 5-Methyltetrahydropteroyltri-L-glutamate + NAD + H2O  (cytosol)

29. D-Sedoheptulose-7-phosphate:thiamin diphosphate glycolaldehydetransferase (rxn04678_c0), EC 2.2.1.1
   ribose-5-phosphate + 2-(1,2-Dihydroxyethyl)-TPP => Sedoheptulose7-phosphate + TPP  (cytosol)

30. D-xylulose-5-phosphate:thiamin diphosphate glycolaldehydetransferase (rxn04676_c0), EC 2.2.1.3, 2.2.1.1
   D-Xylulose5-phosphate + TPP => Glyceraldehyde3-phosphate + 2-(1,2-Dihydroxyethyl)-TPP  (cytosol)